AGORA2 Acinetobacter baumannii AB TG2018: Thiamine metabolism
Organism: Acinetobacter baumannii AB TG2018
13 reactions and 16 genes.

1. 4-amino-5-hydroxymethyl-2-methylpyrimidine synthetase
   5-amino-1-(5-phospho-D-ribosyl)imidazole + H2O => 4-Amino-5-hydroxymethyl-2-methylpyrimidine + glycolaldehyde + 0.5 O2 + phosphate  (cytosol)
   Genes: B771_RS0108215
   MetaNetX MNXR80464

2. hydroxymethylpyrimidine kinase (ATP), EC 2.7.1.49
   4-Amino-5-hydroxymethyl-2-methylpyrimidine + ATP => 4-Amino-2-methyl-5-phosphomethylpyrimidine + ADP + H+  (cytosol)
   Genes: B771_RS0115190
   MetaNetX MNXR2985

3. phosphomethylpyrimidine kinase, EC 2.7.4.7
   4-Amino-2-methyl-5-phosphomethylpyrimidine + ATP => 2-Methyl-4-amino-5-hydroxymethylpyrimidine diphosphate + ADP  (cytosol)
   Genes: 1221274.3.2908_18.peg
   MetaNetX MNXR69768

4. thiamine-phosphate diphosphorylase, EC 2.5.1.3
   2-Methyl-4-amino-5-hydroxymethylpyrimidine diphosphate + 4-Methyl-5-(2-phosphoethyl)-thiazole + H+ => Diphosphate + Thiamin monophosphate  (cytosol)
   Genes: B771_RS0106080
   MetaNetX MNXR55960

5. thiamine-phosphate kinase, EC 2.7.4.16
   ATP + Thiamin monophosphate => ADP + Thiamine diphosphate  (cytosol)
   Genes: B771_RS0118250

6. Thiamine-phosphate diphosphorylase
   2-Methyl-4-amino-5-hydroxymethylpyrimidine diphosphate + 4-Methyl-5-[2-(phosphonooxy)ethyl]-1,3-thiazole-2-carboxylate + 2 H+ <=> CO2 + Diphosphate + Thiamin monophosphate  (cytosol)
   Genes: 1221274.3.1161_5.peg

7. 4-amino-2-methyl-5-phosphomethylpyrimidine synthetase
   5-amino-1-(5-phospho-D-ribosyl)imidazole + H2O + NAD+ => 4-Amino-2-methyl-5-phosphomethylpyrimidine + 2 Formate + 3 H+ + NADH  (cytosol)
   MetaNetX MNXR68362

8. 4-amino-2-methyl-5-phosphomethylpyrimidine synthetase
   5-amino-1-(5-phospho-D-ribosyl)imidazole + S-Adenosyl-L-methionine => 4-Amino-2-methyl-5-phosphomethylpyrimidine + carbon monoxide + 5-Deoxyadenosine + Formate + 2 H+ + L-methionine  (cytosol)
   Genes: 1221274.3.1565_16.peg

9. Glycine oxidase, EC 1.4.3.19
   Glycine + O2 => Hydrogen peroxide + Iminoglycine  (cytosol)
   Genes: 1221274.3.1940.peg
   MetaNetX MNXR94114

10. Thiazole synthase
   1-deoxy-D-xylulose 5-phosphate + Iminoglycine + Thiocarboxy-[ThiS protein] <=> 2-[(2R,5Z)-2-Carboxy-4-methylthiazol-5(2H)-ylidene]ethyl phosphate + 2 H2O + H+ + [ThiS protein]  (cytosol)
   Genes: 1221274.3.909.peg

11. Glycine oxidase, EC 1.4.3.19, 1.4.3.3
   Glycine + H2O + O2 => glyoxylate + Hydrogen peroxide + Ammonium  (cytosol)
   Genes: B771_RS0110200

12. hydroxyethylthiazole kinase, EC 2.7.1.50
   4-Methyl-5-(2-hydroxyethyl)-thiazole + ATP => 4-Methyl-5-(2-phosphoethyl)-thiazole + ADP + H+  (cytosol)
   Genes: B771_RS0110995
   MetaNetX MNXR2946

13. thiazole phosphate synthesis
   ATP + L-cysteine + 1-deoxy-D-xylulose 5-phosphate + L-tyrosine => 4-Hydroxy-benzyl alcohol + 4-Methyl-5-(2-phosphoethyl)-thiazole + L-alanine + AMP + CO2 + H2O + H+ + Diphosphate  (cytosol)
   Genes: (B771_RS0115605 or B771_RS0108015) and B771_RS0107085 and B771_RS0104775 and unknown genes and B771_RS0104780
   MetaNetX MNXR69971